One subsystem of iAbaylyiv4 (desmondlun/MOST), a genome-scale metabolic model of Acinetobacter baylyi ADP1: 4 reactions and 4 genes.
The model file names no subsystems; reactions are grouped by the subsystem or pathway that their identifiers have in BiGG, VMH, KEGG or MetaCyc, so a group may be only a fragment of its pathway.

1. pyridoxine 5'-phosphate synthase
   1-deoxy-d-xylulose 5-phosphate + 1-amino-propan-2-one-3-phosphate ⇌ phosphate + pyridoxine-5'-phosphate + 2 h2o  (cytosol)
   Genes: pdxJ [ACIAD2577]

2. d-erythrose 4-phosphate dehydrogenase
   erythrose-4-phosphate + nad + h2o ⇌ erythronate-4-phosphate + nadh  (cytosol)
   Genes: ACIAD_RS05775 [ACIAD1255]

3. erythronate-4-phosphate dehydrogenase
   erythronate-4-phosphate + nad ⇌ nadh + 3-hydroxy-4-phospho-hydroxy-alpha-ketobutyrate  (cytosol)
   Genes: ACIAD_RS12125 [ACIAD2667]

4. phosphohydroxythreonine transaminase
   l-glutamate + 3-hydroxy-4-phospho-hydroxy-alpha-ketobutyrate ⇌ 2-oxoglutarate + phospho-hydroxy-threonine  (cytosol)
   Genes: serC [ACIAD2647]

Subsystem: superpathway of pyridoxal 5'-phosphate biosynthesis and salvage